Reactions with no subsystem in Neurospora crassa OR74A (part 3 of 5)
Subsystem of iJDZ836_nc12v7 (ModelSEED/ModelSEEDDatabase), a genome-scale metabolic model of Neurospora crassa OR74A. It holds 1097 reactions and 309 genes.

reaction | equation | compartment | EC | gene rule | PMID
RXN2T-430-R2L: RXN2T-430 | 1-oleyl-2-lyso-phosphatidate + 1-16:0-2-18:1-3-18:2-triacylglycerol -> 1-18:1-2-18:2-phosphatidate + 1-16:0-2-18:1-diacylglycerol | cytosol | 2.3.1.158 | NCU02416 | -
RXN2T-433-L2R: RXN2T-433 | 1-18:0-2-18:3-phosphatidate + 1-16:0-2-18:1-diacylglycerol -> 1-stearoylglycerol 3-phosphate + 1-16:0-2-18:1-3-18:3-triacylglycerol | cytosol | 2.3.1.158 | NCU02416 | -
RXN2T-431-R2L: RXN2T-431 | 1-stearoylglycerol 3-phosphate + 1-16:0-2-18:1-3-18:3-triacylglycerol -> 1-18:1-2-18:2-phosphatidate + 1-16:0-2-18:1-diacylglycerol | cytosol | 2.3.1.158 | NCU02416 | -
RXN2T-435-L2R: RXN2T-435 | 1-18:3-2-16:0-phosphatidate + 1-16:0-2-18:1-diacylglycerol -> 1-palmitoylglycerol 3-phosphate + 1-16:0-2-18:1-3-18:3-triacylglycerol | cytosol | 2.3.1.158 | NCU02416 | -
RXN2T-283-L2R: RXN2T-283 | 1-palmitoylglycerol 3-phosphate + stearoyl-CoA -> 1-16:0-2-18:0-phosphatidate + coenzyme A | cytosol | 2.3.1.51 | NCU00168 or NCU07741 or NCU06194 | -
RXN2T-292-L2R: RXN2T-292 | 1-palmitoylglycerol 3-phosphate + linoleneoyl-CoA -> 1-18:3-2-16:0-phosphatidate + coenzyme A | cytosol | 2.3.1.51 | NCU00168 or NCU07741 or NCU06194 | -
RXN2T-296-L2R: RXN2T-296 | 1-palmitoylglycerol 3-phosphate + linoleoyl-CoA -> 1-16:0-2-18:2-phosphatidate + coenzyme A | cytosol | 2.3.1.51 | NCU00168 or NCU07741 or NCU06194 | -
RXN2T-436-L2R: RXN2T-436 | 1-16:0-2-18:2-phosphatidate + 1-16:0-2-18:1-diacylglycerol -> 1-palmitoylglycerol 3-phosphate + 1-16:0-2-18:1-3-18:2-triacylglycerol | cytosol | 2.3.1.158 | NCU02416 | -
RXN2T-299-L2R: RXN2T-299 | 1-palmitoylglycerol 3-phosphate + oleoyl-CoA -> 1-16:0-2-18:1-phosphatidate + coenzyme A | cytosol | 2.3.1.51 | NCU00168 or NCU07741 or NCU06194 | -
RXN2T-435-R2L: RXN2T-435 | 1-palmitoylglycerol 3-phosphate + 1-16:0-2-18:1-3-18:3-triacylglycerol -> 1-18:3-2-16:0-phosphatidate + 1-16:0-2-18:1-diacylglycerol | cytosol | 2.3.1.158 | NCU02416 | -
RXN2T-437-L2R: RXN2T-437 | 1-20:0-2-18:0-phosphatidate + 1-16:0-2-18:1-diacylglycerol -> 1-arachadoylglycerol 3-phosphate + 1-16:0-2-18:0-3-18:1-triacylglycerol | cytosol | 2.3.1.158 | NCU02416 | -
RXN2T-386-R2L: RXN2T-386 | 1-arachadoylglycerol 3-phosphate + 1-18:0-2-18:1-3-18:3-triacylglycerol -> 1-20:0-2-18:0-phosphatidate + 1-18:3-2-18:1-diacylglycerol | cytosol | 2.3.1.158 | NCU02416 | -
RXN2T-386-L2R: RXN2T-386 | 1-20:0-2-18:0-phosphatidate + 1-18:3-2-18:1-diacylglycerol -> 1-arachadoylglycerol 3-phosphate + 1-18:0-2-18:1-3-18:3-triacylglycerol | cytosol | 2.3.1.158 | NCU02416 | -
RXN2T-388-R2L: RXN2T-388 | 1-arachadoylglycerol 3-phosphate + 1-18:0-2-18:2-3-18:3-triacylglycerol -> 1-18:0-2-20:4-phosphatidate + 1-18:1-2-18:1-diacylglycerol | cytosol | 2.3.1.158 | NCU02416 | -
RXN2T-381-L2R: RXN2T-381 | 1-18:0-2-20:4-phosphatidate + 1-16:0-2-18:0-diacylglycerol -> 1-linoleneoyl-2-lyso-phosphatidate + 1-16:0-2-18:0-3-20:0-triacylglycerol | cytosol | 2.3.1.158 | NCU02416 | -
RXN2T-300-L2R: RXN2T-300 | 1-linoleneoyl-2-lyso-phosphatidate + stearoyl-CoA -> 1-18:1-2-18:2-phosphatidate + coenzyme A | cytosol | 2.3.1.51 | NCU00168 or NCU07741 or NCU06194 | -
RXN2T-301-L2R: RXN2T-301 | 1-linoleneoyl-2-lyso-phosphatidate + stearoyl-CoA -> 1-18:0-2-18:3-phosphatidate + coenzyme A | cytosol | 2.3.1.51 | NCU00168 or NCU07741 or NCU06194 | -
RXN2T-379-R2L: RXN2T-379 | 1-linoleneoyl-2-lyso-phosphatidate + 1-18:0-2-18:1-3-18:2-triacylglycerol -> 1-18:0-2-20:4-phosphatidate + 1-18:3-2-16:0-diacylglycerol | cytosol | 2.3.1.158 | NCU02416 | -
RXN2T-382-L2R: RXN2T-382 | 1-18:0-2-20:4-phosphatidate + 1-16:0-2-18:0-diacylglycerol -> 1-arachadoylglycerol 3-phosphate + 1-16:0-2-18:1-3-18:2-triacylglycerol | cytosol | 2.3.1.158 | NCU02416 | -
RXN2T-432-R2L: RXN2T-432 | 1-oleyl-2-lyso-phosphatidate + 1-16:0-2-18:1-3-18:2-triacylglycerol -> 1-18:0-2-18:3-phosphatidate + 1-16:0-2-18:1-diacylglycerol | cytosol | 2.3.1.158 | NCU02416 | -
RXN2T-438-L2R: RXN2T-438 | 1-18:0-2-20:4-phosphatidate + 1-16:0-2-18:1-diacylglycerol -> 1-stearoylglycerol 3-phosphate + 1-18:0-2-18:1-3-18:3-triacylglycerol | cytosol | 2.3.1.158 | NCU02416 | -
RXN2T-355-R2L: RXN2T-355 | 1-stearoylglycerol 3-phosphate + 1-18:0-2-18:1-3-18:2-triacylglycerol -> 1-18:3-2-16:0-phosphatidate + 1-20:0-2-18:0-diacylglycerol | cytosol | 2.3.1.158 | NCU02416 | -
RXN2T-364-L2R: RXN2T-364 | 1-18:3-2-trans-16:1-phosphatidylglycerol + 1-20:0-2-18:0-diacylglycerol -> 1-18:1-lysophosphatidylglycerol + 1-18:0-2-18:1-3-18:2-triacylglycerol | cytosol | 2.3.1.158 | NCU02416 | -
RXN2T-364-R2L: RXN2T-364 | 1-18:1-lysophosphatidylglycerol + 1-18:0-2-18:1-3-18:2-triacylglycerol -> 1-18:3-2-trans-16:1-phosphatidylglycerol + 1-20:0-2-18:0-diacylglycerol | cytosol | 2.3.1.158 | NCU02416 | -
RXN2T-365-L2R: RXN2T-365 | 1-18:3-2-16:0-phosphatidylglycerol + 1-20:0-2-18:0-diacylglycerol -> 1-18:3-lysophosphatidylglycerol + 1-16:0-2-18:0-3-20:0-triacylglycerol | cytosol | 2.3.1.158 | NCU02416 | -
RXN2T-358-R2L: RXN2T-358 | 1-linoleyl-2-lyso-phosphatidate + 1-16:0-2-18:0-3-20:0-triacylglycerol -> 1-16:0-2-18:2-phosphatidate + 1-20:0-2-18:0-diacylglycerol | cytosol | 2.3.1.158 | NCU02416 | -
RXN2T-366-L2R: RXN2T-366 | 1-18:2-2-trans-16:1-phosphatidylglycerol + 1-20:0-2-18:0-diacylglycerol -> 1-18:3-lysophosphatidylglycerol + 1-16:0-2-18:0-3-20:0-triacylglycerol | cytosol | 2.3.1.158 | NCU02416 | -
RXN2T-360-R2L: RXN2T-360 | 1-oleyl-2-lyso-phosphatidate + 1-16:0-2-18:0-3-20:0-triacylglycerol -> 1-16:0-2-18:1-phosphatidate + 1-20:0-2-18:0-diacylglycerol | cytosol | 2.3.1.158 | NCU02416 | -
RXN2T-367-L2R: RXN2T-367 | 1-18:2-2-16:0-phosphatidylglycerol + 1-20:0-2-18:0-diacylglycerol -> 1-18:2-lysophosphatidylglycerol + 1-16:0-2-18:0-3-20:0-triacylglycerol | cytosol | 2.3.1.158 | NCU02416 | -
RXN2T-362-R2L: RXN2T-362 | 1-stearoylglycerol 3-phosphate + 1-16:0-2-18:0-3-20:0-triacylglycerol -> 1-16:0-2-18:0-phosphatidate + 1-20:0-2-18:0-diacylglycerol | cytosol | 2.3.1.158 | NCU02416 | -
RXN2T-368-L2R: RXN2T-368 | 1-18:1-2-trans-16:1-phosphatidylglycerol + 1-20:0-2-18:0-diacylglycerol -> 1-18:2-lysophosphatidylglycerol + 1-16:0-2-18:0-3-20:0-triacylglycerol | cytosol | 2.3.1.158 | NCU02416 | -
RXN2T-365-R2L: RXN2T-365 | 1-18:3-lysophosphatidylglycerol + 1-16:0-2-18:0-3-20:0-triacylglycerol -> 1-18:3-2-16:0-phosphatidylglycerol + 1-20:0-2-18:0-diacylglycerol | cytosol | 2.3.1.158 | NCU02416 | -
RXN2T-370-L2R: RXN2T-370 | phosphatidylglycerol (dihexadec-9-enoyl, n-C16:1) + 1-20:0-2-18:0-diacylglycerol -> 1-18:1-lysophosphatidylglycerol + 1-16:0-2-18:0-3-18:1-triacylglycerol | cytosol | 2.3.1.158 | NCU02416 | -
RXN2T-370-R2L: RXN2T-370 | 1-18:1-lysophosphatidylglycerol + 1-16:0-2-18:0-3-18:1-triacylglycerol -> phosphatidylglycerol (dihexadec-9-enoyl, n-C16:1) + 1-20:0-2-18:0-diacylglycerol | cytosol | 2.3.1.158 | NCU02416 | -
RXN2T-371-L2R: RXN2T-371 | 1-18:2-2-18:3-phosphatidylethanolamine + 1-20:0-2-18:0-diacylglycerol -> 1-18:1-lysophosphatidylcholine + 1-18:0-2-18:1-3-18:3-triacylglycerol | cytosol | 2.3.1.158 | NCU02416 | -
RXN2T-371-R2L: RXN2T-371 | 1-18:1-lysophosphatidylcholine + 1-18:0-2-18:1-3-18:3-triacylglycerol -> 1-18:2-2-18:3-phosphatidylethanolamine + 1-20:0-2-18:0-diacylglycerol | cytosol | 2.3.1.158 | NCU02416 | -
RXN2T-372-L2R: RXN2T-372 | 1-18:2-2-18:3-phosphatidylethanolamine + 1-20:0-2-18:0-diacylglycerol -> 1-18:2-lysophosphatidylcholine + 1-18:0-2-18:1-3-18:2-triacylglycerol | cytosol | 2.3.1.158 | NCU02416 | -
RXN2T-372-R2L: RXN2T-372 | 1-18:2-lysophosphatidylcholine + 1-18:0-2-18:1-3-18:2-triacylglycerol -> 1-18:2-2-18:3-phosphatidylethanolamine + 1-20:0-2-18:0-diacylglycerol | cytosol | 2.3.1.158 | NCU02416 | -
RXN2T-373-L2R: RXN2T-373 | 1-18:2-2-18:2-phosphatidylethanolamine + 1-20:0-2-18:0-diacylglycerol -> 1-18:1-lysophosphatidylcholine + 1-18:0-2-18:1-3-18:2-triacylglycerol | cytosol | 2.3.1.158 | NCU02416 | -
RXN2T-373-R2L: RXN2T-373 | 1-18:1-lysophosphatidylcholine + 1-18:0-2-18:1-3-18:2-triacylglycerol -> 1-18:2-2-18:2-phosphatidylethanolamine + 1-20:0-2-18:0-diacylglycerol | cytosol | 2.3.1.158 | NCU02416 | -
RXN2T-374-L2R: RXN2T-374 | 1-18:1-2-18:1-phosphatidylethanolamine + 1-20:0-2-18:0-diacylglycerol -> 1-18:2-lysophosphatidylcholine + 1-16:0-2-18:0-3-20:0-triacylglycerol | cytosol | 2.3.1.158 | NCU02416 | -
RXN2T-366-R2L: RXN2T-366 | 1-18:3-lysophosphatidylglycerol + 1-16:0-2-18:0-3-20:0-triacylglycerol -> 1-18:2-2-trans-16:1-phosphatidylglycerol + 1-20:0-2-18:0-diacylglycerol | cytosol | 2.3.1.158 | NCU02416 | -
TRANS-RXN2T-267-R2L[CCO-PM-FUNGI]: TRANS-RXN2T-267 | 1-20:0-2-18:0-diacylglycerol [cytosol] -> 1-20:0-2-18:0-diacylglycerol [extracellular space] | several | - | NCU01993 | -
TRANS-RXN2T-267-L2R[CCO-PM-FUNGI]: TRANS-RXN2T-267 | 1-20:0-2-18:0-diacylglycerol [extracellular space] -> 1-20:0-2-18:0-diacylglycerol [cytosol] | several | - | NCU01993 | -
RXN2T-367-R2L: RXN2T-367 | 1-18:2-lysophosphatidylglycerol + 1-16:0-2-18:0-3-20:0-triacylglycerol -> 1-18:2-2-16:0-phosphatidylglycerol + 1-20:0-2-18:0-diacylglycerol | cytosol | 2.3.1.158 | NCU02416 | -
RXN2T-368-R2L: RXN2T-368 | 1-18:2-lysophosphatidylglycerol + 1-16:0-2-18:0-3-20:0-triacylglycerol -> 1-18:1-2-trans-16:1-phosphatidylglycerol + 1-20:0-2-18:0-diacylglycerol | cytosol | 2.3.1.158 | NCU02416 | -
RXN2T-369-R2L: RXN2T-369 | 1-18:1-lysophosphatidylglycerol + 1-16:0-2-18:0-3-20:0-triacylglycerol -> 1-18:1-2-16:0-phosphatidylglycerol + 1-20:0-2-18:0-diacylglycerol | cytosol | 2.3.1.158 | NCU02416 | -
RXN2T-374-R2L: RXN2T-374 | 1-18:2-lysophosphatidylcholine + 1-16:0-2-18:0-3-20:0-triacylglycerol -> 1-18:1-2-18:1-phosphatidylethanolamine + 1-20:0-2-18:0-diacylglycerol | cytosol | 2.3.1.158 | NCU02416 | -
RXN2T-408-L2R: RXN2T-408 | 1-18:1-2-18:1-phosphatidylethanolamine + 1-18:3-2-18:2-diacylglycerol -> 1-18:3-lysophosphatidylcholine + 1-16:0-2-18:1-3-18:3-triacylglycerol | cytosol | 2.3.1.158 | NCU02416 | -
RXN2T-433-R2L: RXN2T-433 | 1-stearoylglycerol 3-phosphate + 1-16:0-2-18:1-3-18:3-triacylglycerol -> 1-18:0-2-18:3-phosphatidate + 1-16:0-2-18:1-diacylglycerol | cytosol | 2.3.1.158 | NCU02416 | -
RXN2T-439-L2R: RXN2T-439 | 1-18:0-2-20:4-phosphatidate + 1-16:0-2-18:1-diacylglycerol -> 1-oleyl-2-lyso-phosphatidate + 1-18:0-2-18:1-3-18:2-triacylglycerol | cytosol | 2.3.1.158 | NCU02416 | -
RXN2T-380-R2L: RXN2T-380 | 1-stearoylglycerol 3-phosphate + 1-18:0-2-18:1-3-18:2-triacylglycerol -> 1-18:0-2-20:4-phosphatidate + 1-16:0-2-18:0-diacylglycerol | cytosol | 2.3.1.158 | NCU02416 | -
RXN2T-383-L2R: RXN2T-383 | 1-18:0-2-20:4-phosphatidate + 1-16:0-2-18:2-diacylglycerol -> 1-stearoylglycerol 3-phosphate + 1-18:0-2-18:2-3-18:3-triacylglycerol | cytosol | 2.3.1.158 | NCU02416 | -
RXN2T-383-R2L: RXN2T-383 | 1-stearoylglycerol 3-phosphate + 1-18:0-2-18:2-3-18:3-triacylglycerol -> 1-18:0-2-20:4-phosphatidate + 1-16:0-2-18:2-diacylglycerol | cytosol | 2.3.1.158 | NCU02416 | -
RXN2T-384-L2R: RXN2T-384 | 1-18:0-2-20:4-phosphatidate + 1-16:0-2-18:2-diacylglycerol -> 1-oleyl-2-lyso-phosphatidate + 1-18:0-2-18:1-3-18:3-triacylglycerol | cytosol | 2.3.1.158 | NCU02416 | -
RXN2T-378-R2L: RXN2T-378 | 1-linoleyl-2-lyso-phosphatidate + 1-18:0-2-18:1-3-18:3-triacylglycerol -> 1-18:0-2-20:4-phosphatidate + 1-18:3-2-16:0-diacylglycerol | cytosol | 2.3.1.158 | NCU02416 | -
RXN2T-385-L2R: RXN2T-385 | 1-18:0-2-20:4-phosphatidate + 1-16:0-2-18:2-diacylglycerol -> 1-linoleyl-2-lyso-phosphatidate + 1-18:0-2-18:1-3-18:2-triacylglycerol | cytosol | 2.3.1.158 | NCU02416 | -
RXN2T-291-L2R: RXN2T-291 | 1-linoleyl-2-lyso-phosphatidate + linoleneoyl-CoA -> 1-18:2-2-18:3-phosphatidate + coenzyme A | cytosol | 2.3.1.51 | NCU00168 or NCU07741 or NCU06194 | -
RXN2T-295-L2R: RXN2T-295 | 1-linoleyl-2-lyso-phosphatidate + linoleoyl-CoA -> 1-18:1-2-18:3-phosphatidate + coenzyme A | cytosol | 2.3.1.51 | NCU00168 or NCU07741 or NCU06194 | -
RXN2T-306-L2R: RXN2T-306 | 1-linoleyl-2-lyso-phosphatidate + oleoyl-CoA -> 1-18:1-2-18:2-phosphatidate + coenzyme A | cytosol | 2.3.1.51 | NCU00168 or NCU07741 or NCU06194 | -
RXN2T-307-L2R: RXN2T-307 | 1-linoleyl-2-lyso-phosphatidate + oleoyl-CoA -> 1-18:0-2-18:3-phosphatidate + coenzyme A | cytosol | 2.3.1.51 | NCU00168 or NCU07741 or NCU06194 | -
RXN2T-385-R2L: RXN2T-385 | 1-linoleyl-2-lyso-phosphatidate + 1-18:0-2-18:1-3-18:2-triacylglycerol -> 1-18:0-2-20:4-phosphatidate + 1-16:0-2-18:2-diacylglycerol | cytosol | 2.3.1.158 | NCU02416 | -
RXN2T-394-L2R: RXN2T-394 | 1-18:0-2-20:4-phosphatidate + 1-18:0-2-18:1-diacylglycerol -> 1-arachadoylglycerol 3-phosphate + 1-18:0-2-18:1-3-18:3-triacylglycerol | cytosol | 2.3.1.158 | NCU02416 | -
RXN2T-394-R2L: RXN2T-394 | 1-arachadoylglycerol 3-phosphate + 1-18:0-2-18:1-3-18:3-triacylglycerol -> 1-18:0-2-20:4-phosphatidate + 1-18:0-2-18:1-diacylglycerol | cytosol | 2.3.1.158 | NCU02416 | -
RXN2T-440-L2R: RXN2T-440 | 1-18:0-2-20:4-phosphatidate + 1-16:0-2-18:1-diacylglycerol -> 1-arachadoylglycerol 3-phosphate + 1-16:0-2-18:1-3-18:3-triacylglycerol | cytosol | 2.3.1.158 | NCU02416 | -
RXN2T-440-R2L: RXN2T-440 | 1-arachadoylglycerol 3-phosphate + 1-16:0-2-18:1-3-18:3-triacylglycerol -> 1-18:0-2-20:4-phosphatidate + 1-16:0-2-18:1-diacylglycerol | cytosol | 2.3.1.158 | NCU02416 | -
RXN2T-441-L2R: RXN2T-441 | 1-18:1-2-18:1-phosphatidylethanolamine + 1-16:0-2-18:1-diacylglycerol -> 1-16:0-lysophosphatidylcholine + 1-16:0-2-18:1-3-18:2-triacylglycerol | cytosol | 2.3.1.158 | NCU02416 | -
RXN2T-434-R2L: RXN2T-434 | 1-stearoylglycerol 3-phosphate + 1-16:0-2-18:1-3-18:2-triacylglycerol -> 1-18:1-2-18:1-phosphatidate + 1-16:0-2-18:1-diacylglycerol | cytosol | 2.3.1.158 | NCU02416 | -
RXN2T-436-R2L: RXN2T-436 | 1-palmitoylglycerol 3-phosphate + 1-16:0-2-18:1-3-18:2-triacylglycerol -> 1-16:0-2-18:2-phosphatidate + 1-16:0-2-18:1-diacylglycerol | cytosol | 2.3.1.158 | NCU02416 | -
RXN2T-441-R2L: RXN2T-441 | 1-16:0-lysophosphatidylcholine + 1-16:0-2-18:1-3-18:2-triacylglycerol -> 1-18:1-2-18:1-phosphatidylethanolamine + 1-16:0-2-18:1-diacylglycerol | cytosol | 2.3.1.158 | NCU02416 | -
RXN2T-401-R2L: RXN2T-401 | 1-arachadoylglycerol 3-phosphate + 1-18:0-2-18:2-3-18:3-triacylglycerol -> 1-20:0-2-18:0-phosphatidate + 1-18:3-2-18:2-diacylglycerol | cytosol | 2.3.1.158 | NCU02416 | -
RXN2T-375-L2R: RXN2T-375 | 1-20:0-2-18:0-phosphatidate + 1-18:3-2-18:0-diacylglycerol -> 1-arachadoylglycerol 3-phosphate + 1-18:0-2-18:1-3-18:2-triacylglycerol | cytosol | 2.3.1.158 | NCU02416 | -
RXN2T-437-R2L: RXN2T-437 | 1-arachadoylglycerol 3-phosphate + 1-16:0-2-18:0-3-18:1-triacylglycerol -> 1-20:0-2-18:0-phosphatidate + 1-16:0-2-18:1-diacylglycerol | cytosol | 2.3.1.158 | NCU02416 | -
RXN2T-376-L2R: RXN2T-376 | 1-20:0-2-18:0-phosphatidate + 1-18:3-2-16:0-diacylglycerol -> 1-arachadoylglycerol 3-phosphate + 1-16:0-2-18:1-3-18:2-triacylglycerol | cytosol | 2.3.1.158 | NCU02416 | -
RXN2T-439-R2L: RXN2T-439 | 1-oleyl-2-lyso-phosphatidate + 1-18:0-2-18:1-3-18:2-triacylglycerol -> 1-18:0-2-20:4-phosphatidate + 1-16:0-2-18:1-diacylglycerol | cytosol | 2.3.1.158 | NCU02416 | -
RXN2T-384-R2L: RXN2T-384 | 1-oleyl-2-lyso-phosphatidate + 1-18:0-2-18:1-3-18:3-triacylglycerol -> 1-18:0-2-20:4-phosphatidate + 1-16:0-2-18:2-diacylglycerol | cytosol | 2.3.1.158 | NCU02416 | -
RXN2T-438-R2L: RXN2T-438 | 1-stearoylglycerol 3-phosphate + 1-18:0-2-18:1-3-18:3-triacylglycerol -> 1-18:0-2-20:4-phosphatidate + 1-16:0-2-18:1-diacylglycerol | cytosol | 2.3.1.158 | NCU02416 | -
RXN2T-284-L2R: RXN2T-284 | 1-oleyl-2-lyso-phosphatidate + palmitoyl-CoA -> 1-16:0-2-18:1-phosphatidate + coenzyme A | cytosol | 2.3.1.51 | NCU00168 or NCU07741 or NCU06194 | -
RXN2T-304-L2R: RXN2T-304 | 1-oleyl-2-lyso-phosphatidate + linoleoyl-CoA -> 1-18:1-2-18:2-phosphatidate + coenzyme A | cytosol | 2.3.1.51 | NCU00168 or NCU07741 or NCU06194 | -
RXN2T-305-L2R: RXN2T-305 | 1-oleyl-2-lyso-phosphatidate + linoleoyl-CoA -> 1-18:0-2-18:3-phosphatidate + coenzyme A | cytosol | 2.3.1.51 | NCU00168 or NCU07741 or NCU06194 | -
RXN2T-377-R2L: RXN2T-377 | 1-oleyl-2-lyso-phosphatidate + 1-18:0-2-18:2-3-18:3-triacylglycerol -> 1-18:0-2-20:4-phosphatidate + 1-18:3-2-16:0-diacylglycerol | cytosol | 2.3.1.158 | NCU02416 | -
RXN2T-389-R2L: RXN2T-389 | 1-18:3-lysophosphatidylcholine + 1-16:0-2-18:0-3-24:0-triacylglycerol -> 1-22:0-2-18:2-phosphatidylcholine + 1-18:0-2-18:1-diacylglycerol | cytosol | 2.3.1.158 | NCU02416 | -
RXN2T-390-R2L: RXN2T-390 | 1-18:3-lysophosphatidylcholine + 1-16:0-2-18:0-3-24:0-triacylglycerol -> 1-22:1-2-18:1-phosphatidylcholine + 1-18:0-2-18:1-diacylglycerol | cytosol | 2.3.1.158 | NCU02416 | -
RXN2T-381-R2L: RXN2T-381 | 1-linoleneoyl-2-lyso-phosphatidate + 1-16:0-2-18:0-3-20:0-triacylglycerol -> 1-18:0-2-20:4-phosphatidate + 1-16:0-2-18:0-diacylglycerol | cytosol | 2.3.1.158 | NCU02416 | -
RXN2T-182-L2R: RXN2T-182 | 1-16:0-2-18:2-phosphatidylcholine + H2O -> choline + 1-16:0-2-18:2-phosphatidate + H+ | cytosol | 3.1.4.4 | NCU06342 or NCU10400 or NCU03955 | -
RXN2T-181-L2R: RXN2T-181 | 1-16:0-2-18:3-phosphatidylcholine + H2O -> choline + 1-18:3-2-16:0-phosphatidate + H+ | cytosol | 3.1.4.4 | NCU06342 or NCU10400 or NCU03955 | -
RXN2T-188-L2R: RXN2T-188 | 1-18:2-2-18:1-phosphatidylcholine + H2O -> choline + 1-18:1-2-18:2-phosphatidate + H+ | cytosol | 3.1.4.4 | NCU06342 or NCU10400 or NCU03955 | -
RXN2T-189-L2R: RXN2T-189 | 1-18:2-2-18:1-phosphatidylcholine + H2O -> choline + 1-18:0-2-18:3-phosphatidate + H+ | cytosol | 3.1.4.4 | NCU06342 or NCU10400 or NCU03955 | -
RXN2T-186-L2R: RXN2T-186 | 1-18:1-2-18:2-phosphatidylcholine + H2O -> choline + 1-18:1-2-18:2-phosphatidate + H+ | cytosol | 3.1.4.4 | NCU06342 or NCU10400 or NCU03955 | -
RXN2T-187-L2R: RXN2T-187 | 1-18:1-2-18:2-phosphatidylcholine + H2O -> choline + 1-18:0-2-18:3-phosphatidate + H+ | cytosol | 3.1.4.4 | NCU06342 or NCU10400 or NCU03955 | -
RXN2T-184-L2R: RXN2T-184 | 1-18:0-2-18:3-phosphatidylcholine + H2O -> choline + 1-18:1-2-18:2-phosphatidate + H+ | cytosol | 3.1.4.4 | NCU06342 or NCU10400 or NCU03955 | -
RXN2T-185-L2R: RXN2T-185 | 1-18:0-2-18:3-phosphatidylcholine + H2O -> choline + 1-18:0-2-18:3-phosphatidate + H+ | cytosol | 3.1.4.4 | NCU06342 or NCU10400 or NCU03955 | -
RXN2T-180-L2R: RXN2T-180 | 1-18:2-2-18:2-sn-glycerol-3-phosphocholine + H2O -> choline + 1-18:1-2-18:3-phosphatidate + H+ | cytosol | 3.1.4.4 | NCU06342 or NCU10400 or NCU03955 | -
RXN2T-179-L2R: RXN2T-179 | 1-18:3-2-18:1-phosphatidylcholine + H2O -> choline + 1-18:1-2-18:3-phosphatidate + H+ | cytosol | 3.1.4.4 | NCU06342 or NCU10400 or NCU03955 | -
RXN2T-178-L2R: RXN2T-178 | 1-18:1-2-18:3-phosphatidylcholine + H2O -> choline + 1-18:1-2-18:3-phosphatidate + H+ | cytosol | 3.1.4.4 | NCU06342 or NCU10400 or NCU03955 | -
RXN2T-177-L2R: RXN2T-177 | 1-18:3-2-18:2-phosphatidylcholine + H2O -> choline + 1-18:2-2-18:3-phosphatidate + H+ | cytosol | 3.1.4.4 | NCU06342 or NCU10400 or NCU03955 | -
RXN2T-176-L2R: RXN2T-176 | 1-18:2-2-18:3-phosphatidylcholine + H2O -> choline + 1-18:2-2-18:3-phosphatidate + H+ | cytosol | 3.1.4.4 | NCU06342 or NCU10400 or NCU03955 | -
RXN2T-183-L2R: RXN2T-183 | 1-16:0-2-18:1-phosphatidylcholine + H2O -> choline + 1-16:0-2-18:1-phosphatidate + H+ | cytosol | 3.1.4.4 | NCU06342 or NCU10400 or NCU03955 | -
RXN2T-174-L2R: RXN2T-174 | 1-20:1-2-18:2-phosphatidylcholine + H2O -> choline + 1-18:0-2-20:4-phosphatidate + H+ | cytosol | 3.1.4.4 | NCU06342 or NCU10400 or NCU03955 | -
RXN2T-173-L2R: RXN2T-173 | 1-20:0-2-18:3-phosphatidylcholine + H2O -> choline + 1-18:0-2-20:4-phosphatidate + H+ | cytosol | 3.1.4.4 | NCU06342 or NCU10400 or NCU03955 | -
RXN2T-509-L2R: RXN2T-509 | NADH + lignocerate + oxygen + H+ -> NAD+ + omega-hydroxy tetracosanoate + H2O | cytosol | - | - | -
TRANS-RXN2T-313-L2R[CCO-GLYOXYSOME]: TRANS-RXN2T-313 | omega-hydroxy tetracosanoate [cytosol] -> omega-hydroxy tetracosanoate [glyoxysome] | several | - | NCU06032 | -
TRANS-RXN2T-313-R2L[CCO-GLYOXYSOME]: TRANS-RXN2T-313 | omega-hydroxy tetracosanoate [glyoxysome] -> omega-hydroxy tetracosanoate [cytosol] | several | - | NCU06032 | -
TRANS-RXN2T-307-L2R[CCO-GLYOXYSOME]: TRANS-RXN2T-307 | lignocerate [cytosol] -> lignocerate [glyoxysome] | several | - | NCU06032 | -
TRANS-RXN2T-307-R2L[CCO-GLYOXYSOME]: TRANS-RXN2T-307 | lignocerate [glyoxysome] -> lignocerate [cytosol] | several | - | NCU06032 | -
RXN2T-311-L2R: RXN2T-311 | sn-glycerol-3-phosphate + linoleneoyl-CoA -> 1-linoleneoyl-2-lyso-phosphatidate + coenzyme A | cytosol | 2.3.1.15 | NCU05985 or NCU11282 | -
RXN2T-312-L2R: RXN2T-312 | sn-glycerol-3-phosphate + linoleoyl-CoA -> 1-linoleyl-2-lyso-phosphatidate + coenzyme A | cytosol | 2.3.1.15 | NCU05985 or NCU11282 | -
RXN2T-313-L2R: RXN2T-313 | sn-glycerol-3-phosphate + oleoyl-CoA -> 1-oleyl-2-lyso-phosphatidate + coenzyme A | cytosol | 2.3.1.15 | NCU05985 or NCU11282 | -
RXN2T-457-R2L: RXN2T-457 | NADP+ + oleoyl-CoA + H+ -> NADPH + trans-2,3-stearoyl-CoA | cytosol | 1.3.1.38 | NCU00655 | -
RXN2T-501-L2R: RXN2T-501 | oleoyl-CoA + sphinganine -> dihydro-sphinganine-18:1-ceramide + coenzyme A + H+ | cytosol | - | - | -
RXN2T-502-L2R: RXN2T-502 | NADP+ + dihydro-sphinganine-18:1-ceramide -> NADPH + sphing-4-enine-18:1-ceramide + H+ | cytosol | - | NCU08927 | -
RXN2T-309-L2R: RXN2T-309 | sn-glycerol-3-phosphate + stearoyl-CoA -> 1-stearoylglycerol 3-phosphate + coenzyme A | cytosol | 2.3.1.15 | NCU05985 or NCU11282 | -
RXN2T-308-L2R: RXN2T-308 | sn-glycerol-3-phosphate + arachidoyl-CoA -> 1-arachadoylglycerol 3-phosphate + coenzyme A | cytosol | 2.3.1.15 | NCU05985 or NCU11282 | -
RXN2T-310-L2R: RXN2T-310 | sn-glycerol-3-phosphate + palmitoyl-CoA -> 1-palmitoylglycerol 3-phosphate + coenzyme A | cytosol | 2.3.1.15 | NCU05985 or NCU11282 | -
RXN2T-496-L2R: RXN2T-496 | sn-glycerol-3-phosphate + ubiquinone-9 -> dihydroxyacetone phosphate + ubiquinol-9 | cytosol | 1.1.5.3 | NCU05454 | -
RXN2T-497-L2R: RXN2T-497 | sn-glycerol-3-phosphate + ubiquinone-6 -> dihydroxyacetone phosphate + ubiquinol-6 | cytosol | 1.1.5.3 | NCU05454 | -
ALARACECAT-RXN-L2R: ALARACECAT-RXN | L-alanine -> D-alanine | cytosol | 5.1.1.1 | NCU03579 | -
DALADALALIG-RXN-L2R: DALADALALIG-RXN | 2 D-alanine + ATP -> D-alanyl-D-alanine + phosphate + ADP + H+ | cytosol | 6.3.2.4 | NCU05127 | -
DALADALALIG-RXN-R2L: DALADALALIG-RXN | D-alanyl-D-alanine + phosphate + ADP + H+ -> 2 D-alanine + ATP | cytosol | 6.3.2.4 | NCU05127 | -
ALARACECAT-RXN-R2L: ALARACECAT-RXN | D-alanine -> L-alanine | cytosol | 5.1.1.1 | NCU03579 | -
RXN2T-451-L2R: RXN2T-451 | L-alanine + H2O + oxygen -> pyruvate + hydrogen peroxide + ammonia + H+ | cytosol | 1.4.3.2 | lao [NCU01066] or NCU01106 | -
TRANS-RXN2T-274-L2R[CCO-MIT]: TRANS-RXN2T-274 | L-alanine [cytosol] -> L-alanine [mitochondrial lumen] | several | - | nap-1 [NCU03815] | -
RXN2T-106-L2R[CCO-MIT]: RXN2T-106 | L-alanine + 2-oxo-4-methylthiobutanoate -> pyruvate + L-methionine | mitochondrial lumen | 2.6.1.5 | - | -
TRANS-RXN2T-273-R2L[CCO-MIT]: TRANS-RXN2T-273 | L-methionine [mitochondrial lumen] -> L-methionine [cytosol] | several | - | nap-1 [NCU03815] | -
TRANS-RXN2T-268-L2R[CCO-MIT]: TRANS-RXN2T-268 | D-alanine [cytosol] -> D-alanine [mitochondrial lumen] | several | - | nap-1 [NCU03815] | -
RXN2T-453-L2R[CCO-MIT]: RXN2T-453 | D-alanine + H2O + oxygen -> pyruvate + hydrogen peroxide + ammonia + H+ | mitochondrial lumen | 1.4.3.3 | NCU06558 | -
TRANS-RXN2T-220-L2R[CCO-MIT]: TRANS-RXN2T-220 | coenzyme A [mitochondrial lumen] -> coenzyme A [cytosol] | several | - | NCU08326 | -
TRANS-RXN2T-223-L2R[CCO-MIT]: TRANS-RXN2T-223 | NAD+ [cytosol] -> NAD+ [mitochondrial lumen] | several | - | NCU08941 | -
TRANS-RXN2T-223-R2L[CCO-MIT]: TRANS-RXN2T-223 | NAD+ [mitochondrial lumen] -> NAD+ [cytosol] | several | - | NCU08941 | -
TRANS-RXN2T-225-L2R[CCO-MIT]: TRANS-RXN2T-225 | ADP [cytosol] + ATP [mitochondrial lumen] + H+ [cytosol] -> ADP [mitochondrial lumen] + ATP [cytosol] + H+ [mitochondrial lumen] | several | - | aac [NCU09477] | -
TRANS-RXN2T-196-L2R[CCO-MIT]: TRANS-RXN2T-196 | GTP [cytosol] + GDP [mitochondrial lumen] -> GTP [mitochondrial lumen] + GDP [cytosol] | several | - | NCU03561 | -
TRANS-RXN2T-15-L2R[CCO-PM-FUNGI]: TRANS-RXN2T-15 | (R)-pantothenate [extracellular space] -> (R)-pantothenate [cytosol] | several | - | NCU04568 or NCU00782 or NCU07820 or NCU02238 | -
TRANS-RXN2T-36-L2R[CCO-PM-FUNGI]: TRANS-RXN2T-36 | glycerol [extracellular space] + H+ [extracellular space] -> glycerol [cytosol] + H+ [cytosol] | several | - | NCU02591 | -
TRANS-RXN2T-43-L2R[CCO-PM-FUNGI]: TRANS-RXN2T-43 | sulfate [extracellular space] + H+ [extracellular space] -> sulfate [cytosol] + H+ [cytosol] | several | - | cys-14 [NCU04433] or NCU03235 | -
TRANS-RXN2T-50-L2R[CCO-PM-FUNGI]: TRANS-RXN2T-50 | purine [extracellular space] + cytosine [extracellular space] -> purine [cytosol] + cytosine [cytosol] | several | - | NCU04195 | -
TRANS-RXN2T-67-L2R[CCO-PM-FUNGI]: TRANS-RXN2T-67 | myo-inositol [extracellular space] + H+ [extracellular space] -> myo-inositol [cytosol] + H+ [cytosol] | several | - | NCU06846 | -
RXN0-5408-R2L: RXN0-5408 | phosphate + myo-inositol -> 1D-myo-inositol (1)-monophosphate + H2O | cytosol | 3.1.3.25 | NCU06348 | -
TRANS-RXN2T-70-L2R[CCO-PM-FUNGI]: TRANS-RXN2T-70 | myo-inositol [extracellular space] -> myo-inositol [cytosol] | several | - | NCU07199 | -
TRANS-RXN2T-74-L2R[CCO-PM-FUNGI]: TRANS-RXN2T-74 | phosphate [extracellular space] + H+ [extracellular space] -> phosphate [cytosol] + H+ [cytosol] | several | - | pho-4 [NCU09564] or NCU07375 | -
TRANS-RXN2T-75-L2R[CCO-PM-FUNGI]: TRANS-RXN2T-75 | (R)-pantothenate [extracellular space] + H+ [extracellular space] -> (R)-pantothenate [cytosol] + H+ [cytosol] | several | - | NCU07620 | -
TRANS-RXN2T-10-L2R[CCO-PM-FUNGI]: TRANS-RXN2T-10 | choline [extracellular space] -> choline [cytosol] | several | - | NCU00648 | -
TRANS-RXN2T-22-L2R[CCO-PM-FUNGI]: TRANS-RXN2T-22 | L-quinate [extracellular space] + H+ [extracellular space] -> L-quinate [cytosol] + H+ [cytosol] | several | - | NCU00988 | -
TRANS-RXN2T-69-L2R[CCO-PM-FUNGI]: TRANS-RXN2T-69 | allantoate [extracellular space] -> allantoate [cytosol] | several | - | NCU07140 | -
TRANS-RXN2T-73-L2R[CCO-PM-FUNGI]: TRANS-RXN2T-73 | uracil [extracellular space] + H+ [extracellular space] -> uracil [cytosol] + H+ [cytosol] | several | - | NCU07334 | -
TRANS-RXN2T-78-L2R[CCO-PM-FUNGI]: TRANS-RXN2T-78 | oxaloacetate [extracellular space] -> oxaloacetate [cytosol] | several | - | NCU07884 | -
TRANS-RXN2T-87-L2R[CCO-PM-FUNGI]: TRANS-RXN2T-87 | UDP-D-galactose [extracellular space] -> UDP-D-galactose [cytosol] | several | - | NCU09792 | -
GALPMUT-RXN-L2R: GALPMUT-RXN | UDP-D-galactose -> UDP-D-galacto-1,4-furanose | cytosol | 5.4.99.9 | NCU01824 | -
GALPMUT-RXN-R2L: GALPMUT-RXN | UDP-D-galacto-1,4-furanose -> UDP-D-galactose | cytosol | 5.4.99.9 | NCU01824 | -
RXN2T-136-R2L: RXN2T-136 | UDP-D-galactose -> UDP-alpha-D-glucose | cytosol | 5.1.3.2 | NCU04442 or NCU08549 or NCU05133 | -
RXN2T-270-L2R: RXN2T-270 | alpha-D-galactose 1-phosphate + UDP-alpha-D-glucose -> UDP-D-galactose + alpha-D-glucose 1-phosphate | cytosol | 2.7.7.12 | NCU04460 | -
RXN2T-194-L2R: RXN2T-194 | alpha-D-glucose 1-phosphate + H2O -> beta-D-glucose + phosphate | cytosol | 3.1.3.10 | - | -
GLUCOSE-OXIDASE-RXN-L2R: GLUCOSE-OXIDASE-RXN | beta-D-glucose + oxygen -> D-glucono-1,5-lactone + hydrogen peroxide | cytosol | 1.1.3.4 | cdh-1 [NCU00206] | -
RXN2T-492-R2L: RXN2T-492 | NADPH + D-glucono-1,5-lactone + H+ -> beta-D-glucose + NADP+ | cytosol | 1.1.1.47 | NCU05887 or NCU07768 or NCU09821 or NCU02480 or NCU00606 or NCU01399 | -
ALDOSE-1-EPIMERASE-RXN-R2L: ALDOSE-1-EPIMERASE-RXN | beta-D-glucose -> alpha-D-glucose | cytosol | 5.1.3.3 | (NCU02786 and NCU02786) or (NCU08398 and NCU08398) or (NCU09705 and NCU09705) or (NCU08516 and NCU08516) | -
RXN0-5395-R2L: RXN0-5395 | 2 alpha-D-glucose -> nigerose + H2O | cytosol | 3.2.1.- | NCU00233 | -
RXN0-5395-L2R: RXN0-5395 | nigerose + H2O -> 2 alpha-D-glucose | cytosol | 3.2.1.- | NCU00233 | -
ALDOSE-1-EPIMERASE-RXN-L2R: ALDOSE-1-EPIMERASE-RXN | alpha-D-glucose -> beta-D-glucose | cytosol | 5.1.3.3 | (NCU02786 and NCU02786) or (NCU08398 and NCU08398) or (NCU09705 and NCU09705) or (NCU08516 and NCU08516) | -
RXN2T-132-L2R: RXN2T-132 | beta-D-glucose -> alpha-D-fructofuranose | cytosol | 5.3.1.5 | NCU00838 or qa-4 [NCU06024] or NCU10044 | -
RXN2T-132-R2L: RXN2T-132 | alpha-D-fructofuranose -> beta-D-glucose | cytosol | 5.3.1.5 | NCU00838 or qa-4 [NCU06024] or NCU10044 | -
RXN2T-133-L2R: RXN2T-133 | beta-D-glucose -> beta-D-fructopyranose | cytosol | 5.3.1.5 | NCU00838 or qa-4 [NCU06024] or NCU10044 | -
RXN2T-133-R2L: RXN2T-133 | beta-D-fructopyranose -> beta-D-glucose | cytosol | 5.3.1.5 | NCU00838 or qa-4 [NCU06024] or NCU10044 | -
RXN2T-134-L2R: RXN2T-134 | beta-D-glucose -> alpha-D-fructopyranose | cytosol | 5.3.1.5 | NCU00838 or qa-4 [NCU06024] or NCU10044 | -
RXN2T-134-R2L: RXN2T-134 | alpha-D-fructopyranose -> beta-D-glucose | cytosol | 5.3.1.5 | NCU00838 or qa-4 [NCU06024] or NCU10044 | -
RXN2T-135-L2R: RXN2T-135 | beta-D-glucose -> beta-D-fructofuranose | cytosol | 5.3.1.5 | NCU00838 or qa-4 [NCU06024] or NCU10044 | -
RXN2T-135-R2L: RXN2T-135 | beta-D-fructofuranose -> beta-D-glucose | cytosol | 5.3.1.5 | NCU00838 or qa-4 [NCU06024] or NCU10044 | -
RXN2T-477-L2R: RXN2T-477 | ubiquinone-9 + beta-D-glucose -> ubiquinol-9 + D-glucono-1,5-lactone | cytosol | 1.1.5.2 | - | -
RXN2T-493-R2L: RXN2T-493 | NADH + D-glucono-1,5-lactone + H+ -> beta-D-glucose + NAD+ | cytosol | 1.1.1.47 | NCU05887 or NCU07768 or NCU09821 or NCU02480 or NCU00606 or NCU01399 | -
RXN2T-478-L2R: RXN2T-478 | ubiquinone-8 + beta-D-glucose -> ubiquinol-8 + D-glucono-1,5-lactone | cytosol | 1.1.5.2 | - | -
RXN2T-479-L2R: RXN2T-479 | ubiquinone-6 + beta-D-glucose -> ubiquinol-6 + D-glucono-1,5-lactone | cytosol | 1.1.5.2 | - | -
RXN2T-492-L2R: RXN2T-492 | beta-D-glucose + NADP+ -> NADPH + D-glucono-1,5-lactone + H+ | cytosol | 1.1.1.47 | NCU05887 or NCU07768 or NCU09821 or NCU02480 or NCU00606 or NCU01399 | -
RXN2T-493-L2R: RXN2T-493 | beta-D-glucose + NAD+ -> NADH + D-glucono-1,5-lactone + H+ | cytosol | 1.1.1.47 | NCU05887 or NCU07768 or NCU09821 or NCU02480 or NCU00606 or NCU01399 | -
GLUCISOM-RXN-L2R: GLUCISOM-RXN | beta-D-glucose -> D-fructose | cytosol | 5.3.1.5 | NCU00838 or qa-4 [NCU06024] or NCU10044 | -
GLUCISOM-RXN-R2L: GLUCISOM-RXN | D-fructose -> beta-D-glucose | cytosol | 5.3.1.5 | NCU00838 or qa-4 [NCU06024] or NCU10044 | -
RXN2T-195-L2R: RXN2T-195 | alpha-D-glucose 1-phosphate + H2O -> alpha-D-glucose + phosphate | cytosol | 3.1.3.10 | - | -
RXN2T-269-L2R: RXN2T-269 | UTP + alpha-D-glucose 1-phosphate + H+ -> diphosphate + UDP-alpha-D-glucose | cytosol | 2.7.7.9 | NCU02797 | -
RXN2T-277-L2R: RXN2T-277 | alpha-D-glucose 6-phosphate + UDP-alpha-D-glucose -> trehalose 6-phosphate + UDP + H+ | cytosol | 2.4.1.15 | NCU09715 | -
RXN2T-480-L2R: RXN2T-480 | 2 NAD+ + UDP-alpha-D-glucose + H2O -> 2 NADH + UDP-D-glucuronate + 3 H+ | cytosol | 1.1.1.22 | NCU04936 or NCU08228 | -
RXN2T-480-R2L: RXN2T-480 | 2 NADH + UDP-D-glucuronate + 3 H+ -> 2 NAD+ + UDP-alpha-D-glucose + H2O | cytosol | 1.1.1.22 | NCU04936 or NCU08228 | -
TRANS-RXN2T-88-L2R[CCO-PM-FUNGI]: TRANS-RXN2T-88 | urea [extracellular space] -> urea [cytosol] | several | - | NCU09909 | -
AGMATIN-RXN-R2L: AGMATIN-RXN | urea + putrescine -> agmatine + H2O | cytosol | 3.5.3.11 | NCU11320 or NCU01348 | -
AGMATIN-RXN-L2R: AGMATIN-RXN | agmatine + H2O -> urea + putrescine | cytosol | 3.5.3.11 | NCU11320 or NCU01348 | -
CYANAMIDE-HYDRATASE-RXN-L2R: CYANAMIDE-HYDRATASE-RXN | urea -> cyanamide + H2O | cytosol | 4.2.1.69 | NCU04466 | -
CYANAMIDE-HYDRATASE-RXN-R2L: CYANAMIDE-HYDRATASE-RXN | cyanamide + H2O -> urea | cytosol | 4.2.1.69 | NCU04466 | -
TRANS-RXN2T-143-L2R[CCO-PM-FUNGI]: TRANS-RXN2T-143 | Fe3+ [extracellular space] + H+ [extracellular space] -> Fe3+ [cytosol] + H+ [cytosol] | several | - | NCU03497 | -
FERRIC-CHELATE-REDUCTASE-RXN-L2R: FERRIC-CHELATE-REDUCTASE-RXN | 2 Fe3+ + NADH -> 2 Fe2+ + NAD+ + H+ | cytosol | 1.16.1.7 | NCU00829 or NCU00023 or NCU03868 | -
TRANS-RXN2T-218-L2R[CCO-PM-FUNGI]: TRANS-RXN2T-218 | H2O [cytosol] -> H2O [extracellular space] | several | - | NCU08052 (can also be spontaneous) | -
TRANS-RXN2T-218-R2L[CCO-PM-FUNGI]: TRANS-RXN2T-218 | H2O [extracellular space] -> H2O [cytosol] | several | - | NCU08052 (can also be spontaneous) | -
ProteinComposition | 0.56 L-arginyl-tRNAarg + 0.1 L-cysteinyl-tRNAcys + 0.39 L-glutaminyl-tRNAgln + 0.59 L-glutamyl-tRNAGlu + 0.4 L-isoleucyl-tRNAile + 0.76 L-leucyl-tRNAleu + 0.55 L-valyl-tRNAval + 0.79 L-alanyl-tRNAala + 0.34 L-asparaginyl-tRNAasn + 0.51 L-aspartyl-tRNAasp + 0.23 L-tyrosyl-tRNAtyr + 0.12 L-tryptophanyl-tRNAtrp + 0.55 L-threonyl-tRNAthr + 0.75 L-seryl-tRNAser + 0.59 L-prolyl-tRNApro + 0.31 L-phenylalanyl-tRNAphe + 0.2 L-methionyl-tRNAmet + 0.46 L-lysyl-tRNAlys + 0.22 L-histidyl-tRNAhis + 0.65 glycyl-tRNAgly -> 0.65 tRNAgly + 0.22 tRNAhis + 0.46 tRNAlys + 0.2 tRNAmet + 0.31 tRNAphe + 0.59 tRNApro + 0.75 tRNAser + 0.55 tRNAthr + 0.12 tRNAtrp + 0.23 tRNAtyr + 0.51 tRNAasp + 0.34 tRNAasn + 0.79 tRNAala + 0.55 tRNAval + 0.76 tRNAleu + 0.4 tRNAile + 0.59 tRNAGlu + 0.39 tRNAgln + 0.1 tRNAcys + 0.56 tRNAarg + POLYPEPTIDE | cytosol | - | - | -
SterolComposition | 2.34 lanosterol -> 3-hydroxysteroids | cytosol | - | - | -
CellWallComposition | 0.34 N,N'-diacetylchitobiose + 0.83 UDP-alpha-N-acetyl-D-glucosamine + 0.71 1,3-beta-D-glucan -> a carbohydrate | cytosol | - | - | -
NGAM | ATP + H2O -> ADP + H+ + phosphate | cytosol | - | - | -
GLYCOLALD-DEHYDROG-RXN-L2R: GLYCOLALD-DEHYDROG-RXN | glycolaldehyde + NAD+ + H2O -> glycolate + NADH + 2 H+ | cytosol | 1.2.1.21 | - | -
TRANS-RXN2T-232-L2R[CCO-MIT]: TRANS-RXN2T-232 | CO2 [mitochondrial lumen] -> CO2 [cytosol] | several | - | none (spontaneous) | -
TRANS-RXN2T-232-R2L[CCO-MIT]: TRANS-RXN2T-232 | CO2 [cytosol] -> CO2 [mitochondrial lumen] | several | - | none (spontaneous) | -
TRANS-RXN2T-231-L2R[CCO-EXTRACELLULAR]: TRANS-RXN2T-231 | oxygen [extracellular space] -> oxygen [cytosol] | several | - | none (spontaneous) | -
TRANS-RXN2T-231-R2L[CCO-EXTRACELLULAR]: TRANS-RXN2T-231 | oxygen [cytosol] -> oxygen [extracellular space] | several | - | none (spontaneous) | -
TRANS-RXN2T-232-L2R[CCO-EXTRACELLULAR]: TRANS-RXN2T-232 | CO2 [cytosol] -> CO2 [extracellular space] | several | - | none (spontaneous) | -
TRANS-RXN2T-232-R2L[CCO-EXTRACELLULAR]: TRANS-RXN2T-232 | CO2 [extracellular space] -> CO2 [cytosol] | several | - | none (spontaneous) | -
R9-RXN-L2R: R9-RXN | (R)-3-hydroxybutanoyl-CoA -> crotonyl-CoA + H2O | cytosol | 4.2.1.17 | NCU06448 | -
RXN2T-111-R2L: RXN2T-111 | NADH + CO2 + crotonyl-CoA -> NAD+ + glutaryl-CoA | cytosol | 1.3.99.7 | NCU02291 | -
RXN2T-456-R2L: RXN2T-456 | NADPH + crotonyl-CoA + H+ -> NADP+ + butanoyl-CoA | cytosol | 1.3.1.38 | NCU00655 | -
RXN2T-109-L2R: RXN2T-109 | butanoyl-CoA + oxygen -> hydrogen peroxide + crotonyl-CoA | cytosol | 1.3.3.6 | - | -
RXN2T-196-L2R: RXN2T-196 | butanoyl-CoA + H2O -> 2-butanoate + coenzyme A + H+ | cytosol | 3.1.2.2 | NCU00580 | -
TRANS-RXN2T-309-L2R[CCO-GLYOXYSOME]: TRANS-RXN2T-309 | 2-butanoate [cytosol] -> 2-butanoate [glyoxysome] | several | - | NCU06032 | -
RXN2T-101-L2R[CCO-GLYOXYSOME]: RXN2T-101 | ATP + 2-butanoate + coenzyme A -> AMP + diphosphate + butanoyl-CoA | glyoxysome | 6.2.1.3 | NCU04380 or NCU01654 or NCU06063 or NCU03929 | -
RXN2T-104-L2R[CCO-GLYOXYSOME]: RXN2T-104 | FAD + butanoyl-CoA + H+ -> crotonyl-CoA + FADH2 | glyoxysome | 1.3.99.3 | acd-2 [NCU08924] or NCU09885 or acd-1 [NCU02287] | -
RXN2T-103-R2L[CCO-GLYOXYSOME]: RXN2T-103 | crotonyl-CoA + H2O -> (S)-3-hydroxybutanoyl-CoA | glyoxysome | 4.2.1.17 | fox-2 [NCU08828] or NCU06448 | -
RXN2T-105-L2R[CCO-GLYOXYSOME]: RXN2T-105 | (S)-3-hydroxybutanoyl-CoA + NAD+ -> acetoacetyl-CoA + NADH + H+ | glyoxysome | 1.1.1.35 | fox-2 [NCU08828] | -
TRANS-RXN2T-309-R2L[CCO-GLYOXYSOME]: TRANS-RXN2T-309 | 2-butanoate [glyoxysome] -> 2-butanoate [cytosol] | several | - | NCU06032 | -
TRANS-RXN2T-309-R2L[CCO-PM-FUNGI]: TRANS-RXN2T-309 | 2-butanoate [cytosol] -> 2-butanoate [extracellular space] | several | - | NCU06032 | -
TRANS-RXN2T-309-L2R[CCO-PM-FUNGI]: TRANS-RXN2T-309 | 2-butanoate [extracellular space] -> 2-butanoate [cytosol] | several | - | NCU06032 | -
RXN0-5462-L2R: RXN0-5462 | GTP + H2O -> GDP + phosphate + H+ | cytosol | 3.6.5.- | NCU02123 or uvs-5 [NCU00436] or NCU04149 | -
_3.6.4.4-RXN-L2R: 3.6.4.4-RXN | ATP + H2O -> phosphate + ADP + H+ | cytosol | 3.6.4.4 | NCU02626 or NCU05028 or kin-3 [NCU03715] or NCU05180 or NCU06144 or NCU04581 or NCU06832 or NCU00927 or nkin-2 [NCU06733] | -